One subsystem of KBase model GCF_000219725.1, a genome-scale metabolic model of Gracilinema caldarium DSM 7334: 4 reactions and 6 genes.
The model file names no subsystems; reactions are grouped by the subsystem or pathway that their identifiers have in BiGG, VMH, KEGG or MetaCyc, so a group may be only a fragment of its pathway.

- H2O + NAD + D-Erythrose4-phosphate -> NADH + 2 H+ + 4-Phosphoerythronate in the cytosol. D-erythrose 4-phosphate:NAD+ oxidoreductase (EC 1.2.1.72), encoded by SPICA_RS09300.
- H2O + 4-(Phosphonooxy)-threonine -> Phosphate + 4-Hydroxy-L-threonine in the cytosol. O-Phospho-4-hydroxy-L-threonine phospho-lyase (adding water) (EC 4.2.3.1), encoded by SPICA_RS13275 and SPICA_RS01225.
- L-Glutamine + Glyceraldehyde3-phosphate + D-Ribulose5-phosphate -> 3 H2O + Phosphate + Pyridoxal phosphate + L-Glutamate + H+ in the cytosol. Pyridoxal 5-phosphate synthase, encoded by SPICA_RS04725 or SPICA_RS04720.
- 2-Oxoglutarate + 4-(Phosphonooxy)-threonine <-> L-Glutamate + 2-Oxo-3-hydroxy-4-phosphobutanoate in the cytosol. O-Phospho-4-hydroxy-L-threonine:2-oxoglutarate aminotransferase (EC 2.6.1.52), encoded by SPICA_RS13070.

Genes: SPICA_RS09300, SPICA_RS13275, SPICA_RS01225, SPICA_RS04725, SPICA_RS04720, SPICA_RS13070

Subsystem: Vitamin B6 metabolism